One subsystem of complete metabolite info (LewisLabUCSD/celegans_reconciliation), a genome-scale metabolic model of an organism or community that the file does not name: 8 reactions and 3 genes.

1. ATP:pyridoxamine 5-phosphotransferase
   ATP [cytosol] + Pyridoxamine [cytosol] -> ADP [nucleus] + H+ [mitochondrion] + Pyridoxamine 5'-phosphate [cytosol]
   Genes: F57C9.1

2. Pyridoxamine-5-phosphate:oxygen oxidoreductase (deaminating)
   H2O [cytosol] + O2 [extracellular space] + Pyridoxamine 5'-phosphate [cytosol] -> Hydrogen peroxide [nucleus] + Ammonium [cytosol] + Pyridoxal 5'-phosphate [extracellular space]
   Genes: F57B9.1

3. pyridoxal phosphate demand
   Pyridoxal 5'-phosphate ->  (extracellular space)
   Genes: NA

4. ATP:pyridoxine 5-phosphotransferase
   ATP [cytosol] + Pyridoxine [cytosol] -> ADP [nucleus] + H+ [mitochondrion] + Pyridoxine 5'-phosphate [cytosol]
   Genes: F57C9.1

5. Pyridoxine 5-phosphate:oxygen oxidoreductase
   O2 [extracellular space] + Pyridoxine 5'-phosphate [cytosol] -> Hydrogen peroxide [nucleus] + Pyridoxal 5'-phosphate [extracellular space]
   Genes: F57B9.1

6. Pyridoxamine:oxygen oxidoreductase (deaminating)
   H2O [cytosol] + O2 [extracellular space] + Pyridoxamine [cytosol] -> Hydrogen peroxide [nucleus] + Ammonium [cytosol] + Pyridoxal [cytosol]
   Genes: F57B9.1

7. ATP:pyridoxal 5-phosphotransferase
   ATP [cytosol] + Pyridoxal [cytosol] -> ADP [nucleus] + H+ [mitochondrion] + Pyridoxal 5'-phosphate [extracellular space]
   Genes: F57C9.1

8. Pyridoxine:oxygen oxidoreductase (deaminating)
   O2 [extracellular space] + Pyridoxine [cytosol] -> Hydrogen peroxide [nucleus] + Pyridoxal [cytosol]
   Genes: F57B9.1

Subsystem: Vitamin B6 metabolism